Lactobacillus paracollinoides DSM 15502 = JCM 11969 (Tjmoutinho/Lactobacillus): One carbon pool by folate
Organism: Secundilactobacillus paracollinoides DSM 15502 = JCM 11969
11 reactions and 7 genes.
The model file names no subsystems; reactions are grouped by the subsystem or pathway that their identifiers have in BiGG, VMH, KEGG or MetaCyc, so a group may be only a fragment of its pathway.

- NADP + 5-Methyltetrahydrofolate ⇌ NADPH + H+ + 5-10-Methylenetetrahydrofolate in the cytosol. 5-methyltetrahydrofolate:NADP+ oxidoreductase (EC 1.5.1.20), encoded by 1423785_._4_._peg_._457.
- NADP + 5-10-Methylenetetrahydrofolate ⇌ NADPH + 5-10-Methenyltetrahydrofolate in the cytosol. 5,10-methylenetetrahydrofolate:NADP+ oxidoreductase (EC 1.5.1.5), encoded by (1423785_._4_._peg_._2152 or 1423785_._4_._peg_._2965) and (1423785_._4_._peg_._2152 or 1423785_._4_._peg_._2965).
- H2O + 5-10-Methenyltetrahydrofolate ⇌ H+ + 10-Formyltetrahydrofolate in the cytosol. 5,10-Methenyltetrahydrofolate 5-hydrolase(decyclizing) (EC 3.5.4.9), encoded by 1423785_._4_._peg_._2229 or ((1423785_._4_._peg_._2152 or 1423785_._4_._peg_._2965) and (1423785_._4_._peg_._2152 or 1423785_._4_._peg_._2965)).
- ATP + Formate + Tetrahydrofolate ⇌ ADP + Phosphate + 10-Formyltetrahydrofolate in the cytosol. Formate:tetrahydrofolate ligase (ADP-forming) (EC 6.3.4.3), encoded by 1423785_._4_._peg_._2229.
- 2 H+ + Tetrahydrofolate + N-Formyl-GAR ⇌ H2O + 5-10-Methenyltetrahydrofolate + GAR in the cytosol. rxn03005 (EC 2.1.2.2), encoded by 1423785_._4_._peg_._2024.
- H2O + 5-10-Methenyltetrahydrofolate ⇌ H+ + 5-Formyltetrahydrofolate in the cytosol. S-Aminomethyldihydrolipoylprotein:(6S)-tetrahydrofolate aminomethyltransferase (ammonia-forming) (EC 2.1.2.10), encoded by 1423785_._4_._peg_._2024.
- L-Glutamate + 5-Formyltetrahydrofolate ⇌ H+ + Tetrahydrofolate + N-Formyl-L-glutamate in the cytosol. 5-Formyltetrahydrofolate:L-glutamate N-formiminotransferase (EC 2.1.2.5), encoded by 1423785_._4_._peg_._2165.
- ATP + 5-Formyltetrahydrofolate → ADP + Phosphate + 5-10-Methenyltetrahydrofolate in the cytosol. 5-Formyltetrahydrofolate cyclo-ligase (ADP-forming) (EC 6.3.3.2), encoded by 1423785_._4_._peg_._2115.
- NAD + 5-Methyltetrahydrofolate ⇌ NADH + H+ + 5-10-Methylenetetrahydrofolate in the cytosol. 5-methyltetrahydrofolate:NAD+ oxidoreductase (EC 1.5.1.20), encoded by 1423785_._4_._peg_._457.
- 2 NADH + 2 H+ + Folate → 2 NAD + Tetrahydrofolate in the cytosol. 5,6,7,8-Tetrahydrofolate:NAD+ oxidoreductase (EC 1.5.1.3), no gene assigned.
- NADPH + H+ + Dihydrofolate → NADP + Tetrahydrofolate in the cytosol. 5,6,7,8-Tetrahydrofolate:NADP+ oxidoreductase (EC 1.5.1.3), no gene assigned.

Genes: 1423785_._4_._peg_._457, 1423785_._4_._peg_._2152, 1423785_._4_._peg_._2965, 1423785_._4_._peg_._2165, 1423785_._4_._peg_._2229, 1423785_._4_._peg_._2115, 1423785_._4_._peg_._2024